# Sulfur cycle - Blastococcus sp. PRF04-17
KEGG pathway blap01320
Organism: Blastococcus sp. PRF04-17 (Prokaryotes > Bacteria > Actinomycetota > Blastococcus)
Derived from the reference map by orthology, which does not show that the pathway is active here.
Class: Pathway map

Sulfur is one of the six most common chemical elements CHNOPS that constitute living organisms. This map shows a biogeochemical cycle of sulfur compounds and how different microorganisms are responsible for chemical transformations under different environments including atmospheric, hydrospheric and lithospheric environments. Details of chemical reactions and responsible enzymes are shown in map00920 for Sulfur metabolism. Here chemical transformations are represented by KEGG modules, including sulfur reduction from elemental sulfur to hydrogen sulfide by sulfur-reducing bacteria and archaea, sulfide oxidation from hydrogen sulfide to elemental sulfur by sulfur-oxidizing phototrophs, sulfur oxidataion from thiosulfate to sulfate by sulfur-oxidizing chemotrophs, dissimilatory sulfate reduction by sulfate-reducing bacteria and archaea, and assimilatory sulfate reduction by both prokaryotes and eukaryotes excluding animals.

Assimilatory sulfate reduction, sulfate => H2S (module M00176, complete in this genome):
(1) Sulfate => Adenylyl sulfate. ATP + Sulfate <=> Diphosphate + Adenylyl sulfate (R00529, EC 2.7.7.4). Catalysed by sulfate adenylyltransferase subunit 1: MVA48_18210; sulfate adenylyltransferase subunit 2: cysD (MVA48_18215).
(2) Adenylyl sulfate => 3'-Phosphoadenylyl sulfate. ATP + Adenylyl sulfate <=> ADP + 3'-Phosphoadenylyl sulfate (R00509, EC 2.7.1.25). Catalysed by adenylylsulfate kinase: cysC (MVA48_11150).
(3) 3'-Phosphoadenylyl sulfate => Sulfite. Thioredoxin + 3'-Phosphoadenylyl sulfate <=> Thioredoxin disulfide + Sulfite + Adenosine 3',5'-bisphosphate (R02021, EC 1.8.4.8). Catalysed by phosphoadenosine phosphosulfate reductase: MVA48_11165.
(4) Sulfite => Hydrogen sulfide. Hydrogen sulfide + 6 Oxidized ferredoxin + 3 H2O <=> Sulfite + 6 Reduced ferredoxin + 6 H+ (R00859, EC 1.8.7.1). Catalysed by sulfite reductase (ferredoxin): MVA48_11155.

Modules complete in this genome:
  Assimilatory sulfate reduction, sulfate => H2S (M00176)
